A KEGG organism pathway
Organism: Escherichia coli O6:K2:H1 CFT073 (UPEC) (Prokaryotes > Bacteria > Enterobacteria > Escherichia)
The steps and any description are KEGG's general ones. This genome's genes are matched to them by orthology.

Reaction sequence 1:
1. Pyruvate => (S)-2-Acetolactate. (S)-2-Acetolactate + CO2 <=> 2 Pyruvate (R00226, EC 2.2.1.6). Catalysed by acetolactate synthase I/II/III large subunit: ilvI (c0095), ilvB (c4596), ilvG (c4690); acetolactate synthase I/III small subunit: ilvH (c0096), ilvN (c4595); acetolactate synthase II small subunit: ilvM (c4691).
2. (S)-2-Acetolactate <=> 3-Hydroxy-3-methyl-2-oxobutanoic acid (R05071, EC 1.1.1.86). Catalysed by ketol-acid reductoisomerase: ilvC (c4696).
3. 3-Hydroxy-3-methyl-2-oxobutanoic acid => (R)-2,3-Dihydroxy-3-methylbutanoate. (R)-2,3-Dihydroxy-3-methylbutanoate + NADP+ <=> 3-Hydroxy-3-methyl-2-oxobutanoic acid + NADPH + H+ (R04440, EC 1.1.1.86). Catalysed by ketol-acid reductoisomerase: ilvC.
* Alternative to steps 2-3: (S)-2-Acetolactate => (R)-2,3-Dihydroxy-3-methylbutanoate. (R)-2,3-Dihydroxy-3-methylbutanoate + NADP+ <=> (S)-2-Acetolactate + NADPH + H+ (R04439, EC 1.1.1.86). Catalysed by ketol-acid reductoisomerase: ilvC.
4. (R)-2,3-Dihydroxy-3-methylbutanoate => 3-Methyl-2-oxobutanoic acid. (R)-2,3-Dihydroxy-3-methylbutanoate <=> 3-Methyl-2-oxobutanoic acid + H2O (R04441, EC 4.2.1.9). Catalysed by dihydroxy-acid dehydratase: ilvD (c4693).
5. 3-Methyl-2-oxobutanoic acid <=> L-Valine. L-Valine + 2-Oxoglutarate <=> 3-Methyl-2-oxobutanoic acid + L-Glutamate (R01214, EC 2.6.1.42). Catalysed by branched-chain amino acid aminotransferase: ilvE (c4692).
6. New starting compound: 2-Oxobutanoate => (S)-2-Aceto-2-hydroxybutanoate. Pyruvate + 2-Oxobutanoate <=> (S)-2-Aceto-2-hydroxybutanoate + CO2 (R08648, EC 2.2.1.6). Catalysed by acetolactate synthase I/II/III large subunit: ilvI, ilvB, ilvG; acetolactate synthase I/III small subunit: ilvH, ilvN; acetolactate synthase II small subunit: ilvM.
7. (S)-2-Aceto-2-hydroxybutanoate <=> (R)-3-Hydroxy-3-methyl-2-oxopentanoate (R05069, EC 1.1.1.86). Catalysed by ketol-acid reductoisomerase: ilvC.
8. (R)-3-Hydroxy-3-methyl-2-oxopentanoate => (R)-2,3-Dihydroxy-3-methylpentanoate. (R)-2,3-Dihydroxy-3-methylpentanoate + NADP+ <=> (R)-3-Hydroxy-3-methyl-2-oxopentanoate + NADPH + H+ (R05068, EC 1.1.1.86). Catalysed by ketol-acid reductoisomerase: ilvC.
9. (R)-2,3-Dihydroxy-3-methylpentanoate => (S)-3-Methyl-2-oxopentanoic acid. (R)-2,3-Dihydroxy-3-methylpentanoate <=> (S)-3-Methyl-2-oxopentanoic acid + H2O (R05070, EC 4.2.1.9). Catalysed by dihydroxy-acid dehydratase: ilvD.
10. (S)-3-Methyl-2-oxopentanoic acid <=> L-Isoleucine. L-Isoleucine + 2-Oxoglutarate <=> (S)-3-Methyl-2-oxopentanoic acid + L-Glutamate (R02199, EC 2.6.1.42). Catalysed by branched-chain amino acid aminotransferase: ilvE.

Reaction sequence 2:
1. Oxaloacetate + Acetyl-CoA => Citrate. Citrate + CoA <=> Acetyl-CoA + H2O + Oxaloacetate (R00351, EC 2.3.3.1, 2.3.3.5). Catalysed by citrate synthase: gltA (c0796); 2-methylcitrate synthase: prpC (c0452).
2. Citrate => Isocitrate. Citrate <=> cis-Aconitate + H2O (R01325, EC 4.2.1.3). Catalysed by aconitate hydratase 2 / 2-methylisocitrate dehydratase: acnB (c0147); aconitate hydratase A / 2-methylisocitrate dehydratase: acnA (c1745). Then: Isocitrate <=> cis-Aconitate + H2O (R01900, EC 4.2.1.3). Catalysed by aconitate hydratase 2 / 2-methylisocitrate dehydratase: acnB; aconitate hydratase A / 2-methylisocitrate dehydratase: acnA. Alternatively: Citrate <=> Isocitrate (R01324, EC 4.2.1.3). Catalysed by aconitate hydratase 2 / 2-methylisocitrate dehydratase: acnB; aconitate hydratase A / 2-methylisocitrate dehydratase: acnA.
3. Isocitrate => 2-Oxoglutarate. Isocitrate + NADP+ <=> Oxalosuccinate + NADPH + H+ (R01899, EC 1.1.1.42). Catalysed by isocitrate dehydrogenase: icdA (c1517). Then: Oxalosuccinate <=> 2-Oxoglutarate + CO2 (R00268, EC 1.1.1.42). Catalysed by isocitrate dehydrogenase: icdA. Alternatively: Isocitrate + NADP+ <=> 2-Oxoglutarate + CO2 + NADPH + H+ (R00267, EC 1.1.1.42). Catalysed by isocitrate dehydrogenase: icdA.

Reaction sequence 3:
1. L-Glutamate => N-Acetyl-L-glutamate. Acetyl-CoA + L-Glutamate <=> CoA + N-Acetyl-L-glutamate (R00259, EC 2.3.1.1). Catalysed by amino-acid N-acetyltransferase: argA (c3412).
2. N-Acetyl-L-glutamate => N-Acetyl-L-glutamate 5-phosphate. ATP + N-Acetyl-L-glutamate <=> ADP + N-Acetyl-L-glutamate 5-phosphate (R02649, EC 2.7.2.8). Catalysed by acetylglutamate kinase: argB (c4918).
3. N-Acetyl-L-glutamate 5-phosphate => N-Acetyl-L-glutamate 5-semialdehyde. N-Acetyl-L-glutamate 5-semialdehyde + Orthophosphate + NADP+ <=> N-Acetyl-L-glutamate 5-phosphate + NADPH + H+ (R03443, EC 1.2.1.38). Catalysed by N-acetyl-gamma-glutamyl-phosphate reductase: argC (c4917).
4. N-Acetyl-L-glutamate 5-semialdehyde => N-Acetylornithine. N-Acetylornithine + 2-Oxoglutarate <=> N-Acetyl-L-glutamate 5-semialdehyde + L-Glutamate (R02283, EC 2.6.1.11). Catalysed by acetylornithine/N-succinyldiaminopimelate aminotransferase: argD (c4134).
5. N-Acetylornithine => L-Ornithine. N-Acetylornithine + H2O <=> Acetate + L-Ornithine (R00669, EC 3.5.1.16). Catalysed by acetylornithine deacetylase: argE (c4916).

Reaction sequence 4:
1. 3-Methyl-2-oxobutanoic acid + Acetyl-CoA => alpha-Isopropylmalate. alpha-Isopropylmalate + CoA <=> Acetyl-CoA + 3-Methyl-2-oxobutanoic acid + H2O (R01213, EC 2.3.3.13). Catalysed by 2-isopropylmalate synthase: leuA (c0091).
2. alpha-Isopropylmalate => (2R,3S)-3-Isopropylmalate. alpha-Isopropylmalate <=> 2-Isopropylmaleate + H2O (R03968, EC 4.2.1.33). Catalysed by 3-isopropylmalate/(R)-2-methylmalate dehydratase large subunit: leuC (c0089); 3-isopropylmalate/(R)-2-methylmalate dehydratase small subunit: leuD (c0087). Then: (2R,3S)-3-Isopropylmalate <=> 2-Isopropylmaleate + H2O (R04001, EC 4.2.1.33). Catalysed by 3-isopropylmalate/(R)-2-methylmalate dehydratase large subunit: leuC; 3-isopropylmalate/(R)-2-methylmalate dehydratase small subunit: leuD.
3. (2R,3S)-3-Isopropylmalate => 4-Methyl-2-oxopentanoate. (2R,3S)-3-Isopropylmalate + NAD+ <=> (2S)-2-Isopropyl-3-oxosuccinate + NADH + H+ (R04426, EC 1.1.1.85). Catalysed by 3-isopropylmalate dehydrogenase: leuB (c0090). Then: 4-Methyl-2-oxopentanoate + CO2 <=> (2S)-2-Isopropyl-3-oxosuccinate (R01652). Non-enzymatic.

Reaction sequence 5 (genes listed for only part of it):
1. Pyruvate + Thiamin diphosphate => 2-(alpha-Hydroxyethyl)thiamine diphosphate. Pyruvate + Thiamin diphosphate <=> 2-(alpha-Hydroxyethyl)thiamine diphosphate + CO2 (R00014, EC 1.2.4.1, 2.2.1.6). Catalysed by pyruvate dehydrogenase E1 component: aceE (c0142); acetolactate synthase I/II/III large subunit: ilvI, ilvB, ilvG; acetolactate synthase I/III small subunit: ilvH, ilvN; acetolactate synthase II small subunit: ilvM.
2. 2-(alpha-Hydroxyethyl)thiamine diphosphate + Enzyme N6-(lipoyl)lysine <=> [Dihydrolipoyllysine-residue acetyltransferase] S-acetyldihydrolipoyllysine + Thiamin diphosphate (R03270, EC 1.2.4.1). Catalysed by pyruvate dehydrogenase E1 component: aceE.
3. [Dihydrolipoyllysine-residue acetyltransferase] S-acetyldihydrolipoyllysine => Acetyl-CoA + Enzyme N6-(dihydrolipoyl)lysine. Reaction R02569. No gene is listed for this step.
* Alternative to steps 1-3: Pyruvate => Acetyl-CoA. Pyruvate + CoA + NAD+ <=> Acetyl-CoA + CO2 + NADH + H+ (R00209, EC 1.2.1.104). Catalysed by pyruvate dehydrogenase E1 component: aceE; dihydrolipoyl dehydrogenase: lpdA (c0145), c5035. Alternatively: 2 Reduced ferredoxin + Acetyl-CoA + CO2 + 2 H+ <=> 2 Oxidized ferredoxin + Pyruvate + CoA (R01196, EC 1.2.7.1). Catalysed by pyruvate-ferredoxin/flavodoxin oxidoreductase: ydbK (c1823). Alternatively: Pyruvate + CoA + Oxidized flavodoxin <=> Acetyl-CoA + CO2 + Reduced flavodoxin (R10866, EC 1.2.8.1). Catalysed by pyruvate-ferredoxin/flavodoxin oxidoreductase: ydbK.
4. Enzyme N6-(dihydrolipoyl)lysine => Enzyme N6-(lipoyl)lysine. Enzyme N6-(dihydrolipoyl)lysine + NAD+ <=> Enzyme N6-(lipoyl)lysine + NADH + H+ (R07618, EC 1.8.1.4). Catalysed by dihydrolipoyl dehydrogenase: lpdA, c5035.

Reaction sequence 6 (genes listed for only part of it):
1. Pyruvate => (R)-2-Methylmalate. Reaction R07399. No gene is listed for this step.
2. (R)-2-Methylmalate => 2-Methylmaleate. (R)-2-Methylmalate <=> 2-Methylmaleate + H2O (R03896, EC 4.2.1.35). Catalysed by 3-isopropylmalate/(R)-2-methylmalate dehydratase large subunit: leuC; 3-isopropylmalate/(R)-2-methylmalate dehydratase small subunit: leuD.
3. 2-Methylmaleate => D-erythro-3-Methylmalate. 2-Methylmaleate + H2O <=> D-erythro-3-Methylmalate (R03898, EC 4.2.1.35). Catalysed by 3-isopropylmalate/(R)-2-methylmalate dehydratase large subunit: leuC; 3-isopropylmalate/(R)-2-methylmalate dehydratase small subunit: leuD.
4. D-erythro-3-Methylmalate => 2-Oxobutanoate. 2-Oxobutanoate + CO2 + NADH + H+ <=> D-erythro-3-Methylmalate + NAD+ (R00994, EC 1.1.1.85). Catalysed by 3-isopropylmalate dehydrogenase: leuB.

Further reactions:
* L-Aspartate => 4-Phospho-L-aspartate. ATP + L-Aspartate <=> ADP + 4-Phospho-L-aspartate (R00480, EC 2.7.2.4). Catalysed by aspartate kinase: lysC (c4990).
* 4-Phospho-L-aspartate => L-Aspartate 4-semialdehyde. L-Aspartate 4-semialdehyde + Orthophosphate + NADP+ <=> 4-Phospho-L-aspartate + NADPH + H+ (R02291, EC 1.2.1.11). Catalysed by aspartate-semialdehyde dehydrogenase: asd (c4220).
* 2-Oxoglutarate <=> L-Glutamate. L-Alanine + 2-Oxoglutarate <=> Pyruvate + L-Glutamate (R00258, EC 2.6.1.2). Catalysed by alanine-synthesizing transaminase: c2831.
* Links 2-Oxoglutarate + L-Phenylalanine and L-Glutamate + Phenylpyruvate. L-Phenylalanine + 2-Oxoglutarate <=> Phenylpyruvate + L-Glutamate (R00694, EC 2.6.1.1). Catalysed by aspartate aminotransferase: aspC (c1070).
* Links 2-Oxoglutarate + L-Tyrosine and L-Glutamate + 3-(4-Hydroxyphenyl)pyruvate. L-Tyrosine + 2-Oxoglutarate <=> 3-(4-Hydroxyphenyl)pyruvate + L-Glutamate (R00734, EC 2.6.1.1). Catalysed by aspartate aminotransferase: aspC.
* 2-Oxoglutarate => Succinyl-CoA. 2-Oxoglutarate + CoA + NAD+ <=> Succinyl-CoA + CO2 + NADH + H+ (R08549, EC 1.2.1.105). Catalysed by 2-oxoglutarate dehydrogenase E1 component: sucA (c0803), c5032; dihydrolipoyl dehydrogenase: lpdA, c5035; 2-oxoglutarate dehydrogenase E2 component (dihydrolipoamide succinyltransferase): sucB (c0804), c5034.
* 2-Oxoadipate => Glutaryl-CoA. 2-Oxoadipate + CoA + NAD+ <=> Glutaryl-CoA + CO2 + NADH + H+ (R01933, EC 1.2.1.-). Catalysed by dihydrolipoyl dehydrogenase: lpdA, c5035; 2-oxoglutarate dehydrogenase E2 component (dihydrolipoamide succinyltransferase): sucB, c5034.
* 3-Methyl-2-oxobutanoic acid => 2-Methylpropanoyl-CoA. 3-Methyl-2-oxobutanoic acid + CoA + NAD+ <=> 2-Methylpropanoyl-CoA + CO2 + NADH + H+ (R01210, EC 1.2.1.25). Catalysed by dihydrolipoyl dehydrogenase: lpdA, c5035.
* 2-Oxobutanoate <=> (S)-2-Aminobutanoate. (S)-2-Aminobutanoate + 2-Oxoglutarate <=> 2-Oxobutanoate + L-Glutamate (R10991, EC 2.6.1.42). Catalysed by branched-chain amino acid aminotransferase: ilvE.
* (S)-3-Methyl-2-oxopentanoic acid => (S)-2-Methylbutanoyl-CoA. (S)-3-Methyl-2-oxopentanoic acid + CoA + NAD+ <=> (S)-2-Methylbutanoyl-CoA + CO2 + NADH + H+ (R03171, EC 1.2.1.25). Catalysed by dihydrolipoyl dehydrogenase: lpdA, c5035.
* Oxaloacetate <=> L-Aspartate. L-Aspartate + 2-Oxoglutarate <=> Oxaloacetate + L-Glutamate (R00355, EC 2.6.1.1). Catalysed by aspartate aminotransferase: aspC.
* alpha-Isopropylmalate => (2R,3S)-3-Isopropylmalate. (2R,3S)-3-Isopropylmalate <=> alpha-Isopropylmalate (R10170, EC 4.2.1.33). Catalysed by 3-isopropylmalate/(R)-2-methylmalate dehydratase large subunit: leuC; 3-isopropylmalate/(R)-2-methylmalate dehydratase small subunit: leuD.
* (2R,3S)-3-Isopropylmalate => 4-Methyl-2-oxopentanoate. (2R,3S)-3-Isopropylmalate + NAD+ <=> 4-Methyl-2-oxopentanoate + CO2 + NADH + H+ (R10052, EC 1.1.1.85). Catalysed by 3-isopropylmalate dehydrogenase: leuB.
* 4-Methyl-2-oxopentanoate <=> L-Leucine. L-Leucine + 2-Oxoglutarate <=> 4-Methyl-2-oxopentanoate + L-Glutamate (R01090, EC 2.6.1.42). Catalysed by branched-chain amino acid aminotransferase: ilvE.
* 4-Methyl-2-oxopentanoate => 3-Methylbutanoyl-CoA. 4-Methyl-2-oxopentanoate + CoA + NAD+ <=> 3-Methylbutanoyl-CoA + CO2 + NADH + H+ (R01651, EC 1.2.1.25). Catalysed by dihydrolipoyl dehydrogenase: lpdA, c5035.
* 2-(2'-Methylthio)ethylmalic acid <=> 3-(2'-Methylthio)ethylmalic acid (R08620, EC 4.2.1.170). Catalysed by 3-isopropylmalate/(R)-2-methylmalate dehydratase large subunit: leuC.
* Links 2-Oxo-5-methylthiopentanoic acid and Homomethionine. 2-Oxo-5-methylthiopentanoic acid + L-Amino acid <=> Homomethionine + 2-Oxo acid (R08622, EC 2.6.1.-). Catalysed by branched-chain amino acid aminotransferase: ilvE.
* 2-(3'-Methylthio)propylmalic acid <=> 3-(3'-Methylthio)propylmalic acid (R08624, EC 4.2.1.170). Catalysed by 3-isopropylmalate/(R)-2-methylmalate dehydratase large subunit: leuC.
* Links 2-Oxo-6-methylthiohexanoic acid and Dihomomethionine. 2-Oxo-6-methylthiohexanoic acid + L-Amino acid <=> Dihomomethionine + 2-Oxo acid (R08626, EC 2.6.1.-). Catalysed by branched-chain amino acid aminotransferase: ilvE.
* 2-(4'-Methylthio)butylmalic acid <=> 3-(4'-Methylthio)butylmalic acid (R08628, EC 4.2.1.170). Catalysed by 3-isopropylmalate/(R)-2-methylmalate dehydratase large subunit: leuC.
* 2-(5'-Methylthio)pentylmalic acid <=> 3-(5'-Methylthio)pentylmalic acid (R08634, EC 4.2.1.170). Catalysed by 3-isopropylmalate/(R)-2-methylmalate dehydratase large subunit: leuC.
* 2-(6'-Methylthio)hexylmalic acid <=> 3-(6'-Methylthio)hexylmalic acid (R08641, EC 4.2.1.170). Catalysed by 3-isopropylmalate/(R)-2-methylmalate dehydratase large subunit: leuC.
* 2-(7'-Methylthio)heptylmalic acid <=> 3-(7'-Methylthio)heptylmalic acid (R08645, EC 4.2.1.170). Catalysed by 3-isopropylmalate/(R)-2-methylmalate dehydratase large subunit: leuC.

This pathway is 2-Oxocarboxylic acid metabolism - Escherichia coli O6:K2:H1 CFT073 (UPEC).
KEGG pathway ecc01210
Class: Pathway map

Modules complete in this genome:
* Valine/isoleucine biosynthesis, pyruvate => valine / 2-oxobutanoate => isoleucine (M00019)
* Ornithine biosynthesis, glutamate => ornithine (M00028)
* Citrate cycle, first carbon oxidation, oxaloacetate => 2-oxoglutarate (M00010)
* Citrate cycle, second carbon oxidation, 2-oxoglutarate => oxaloacetate (M00011)
* Leucine biosynthesis, 2-oxoisovalerate => 2-oxoisocaproate (M00432)
* Pyruvate oxidation, pyruvate => acetyl-CoA (M00307)
